Path2Models BMID000000141610: Betalain biosynthesis
Organism: Yersinia pestis bv. Antiqua (strain Angola)
1 reaction and 1 gene.
The model assigns no subsystems; reactions are grouped by the KEGG pathway of their KEGG reaction, so a group may be only a fragment of its pathway. Arrows are two-way because the pipeline did not curate directions.

reaction | equation | compartment | EC | gene rule | PMID
3,4-Dihydroxy-L-phenylalanine carboxy-lyase | H(+) + L-dopa zwitterion <-> CO(2) + dopamine | intracellular | 4.1.1.25, 4.1.1.28 | YpAngola_A1334 | -